One subsystem of Path2Models BMID000000141135, a genome-scale metabolic model of Sulcia muelleri (strain GWSS): 2 reactions and 2 genes.
The model assigns no subsystems; reactions are grouped by the KEGG pathway of their KEGG reaction, so a group may be only a fragment of its pathway. Arrows are two-way because the pipeline did not curate directions.

- Farnesyl diphosphate + 5 Isopentenyl diphosphate <=> 5 diphosphate(3-) + all-trans-Octaprenyl diphosphate in the intracellular. (2E,6E)-farnesyl-diphosphate:isopentenyl-diphosphate farnesyltranstransferase (adding 5 isopentenyl units) (EC 2.5.1.90), encoded by SMGWSS_075. KEGG R09248.
- H(+) + pyruvate + D-glyceraldehyde 3-phosphate <=> CO(2) + 1-deoxy-D-xylulose 5-phosphate(2-) in the intracellular. 1-Deoxy-D-xylulose-5-phosphate pyruvate-lyase (carboxylating) (EC 2.2.1.7), encoded by MetaCyc_GHLI_210_MONOMER. KEGG R05636.

Genes: SMGWSS_075, MetaCyc_GHLI_210_MONOMER

Subsystem: Terpenoid backbone biosynthesis